Sphingolipid metabolism in Streptococcus mutans TCI 152
Subsystem of AGORA2 Streptococcus mutans TCI 152, a genome-scale metabolic model of Streptococcus mutans TCI 152, version 2.01. It holds 3 reactions and 1 gene.

- N-Acetyl-D-galactosaminyl-1,4-beta-N-acetylneuraminyl-2,3-alpha-D- galactosyl-1,4-beta-D-glucosylceramide + H2O <-> N-acetylneuraminate + GA2 in the cytosol. N-Acetyl-D-galactosaminyl-(N-acetylneuraminyl)-D-galactosyl-D-glucosylceramide Hydrolase, encoded by K7K_RS0104295.
- beta-D-Galactosyl-1,4-beta-D-glucosylceramide + N-acetylneuraminate <-> alpha-N-acetylneuraminosyl-(2->3)-beta-D-galactosyl-(1->4)-beta-D-glucosylceramide(1-) + H2O in the cytosol. (N-Acetylneuraminyl)-D-galactosyl-D-glucosylceramide hydrolase, encoded by K7K_RS0104295.
- N-acetylneuraminosyl-D-galactosyl-N-acetyl-D-galactosaminyl-(N-acetylneuraminosyl)-D-galactosyl-D-glucosylceramide dianion + H2O -> N-acetylneuraminate + ganglioside GM1 in the cytosol. Sialidase, Cytosol (Neu2), encoded by K7K_RS0104295.